Biosynthesis of amino acids - Thermus aquaticus
KEGG pathway taq01230
Organism: Thermus aquaticus (Prokaryotes > Bacteria > Deinococcota > Thermus)
Genes are placed on KEGG's reference pathway by orthology. The organism may not use every step.
Class: Pathway map

This map presents a modular architecture of the biosynthesis pathways of twenty amino acids, which may be viewed as consisting of the core part and its extensions. The core part is the KEGG module for conversion of three-carbon compounds from glyceraldehyde-3P to pyruvate, together with the pathways around serine and glycine. This KEGG module is the most conserved one in the KEGG MODULE database and is found in almost all the completely sequenced genomes. The extensions are the pathways containing the reaction modules RM001, RM033, RM032, and RM002 for biosynthesis of branched-chain amino acids (left) and basic amino acids (bottom), and the pathways for biosynthesis of histidine and aromatic amino acids (top right). It is interesting to note that the so-called essential amino acids that cannot be synthesized in human and other organisms generally appear in these extensions. Furthermore, the bottom extension of basic amino acids appears to be most divergent containing multiple pathways for lysine biosynthesis and multiple gene sets for arginine biosynthesis.

Valine/isoleucine biosynthesis, pyruvate => valine / 2-oxobutanoate => isoleucine (module M00019, complete in this genome):
(1) Pyruvate => (S)-2-Acetolactate. (S)-2-Acetolactate + CO2 <=> 2 Pyruvate (R00226, EC 2.2.1.6). Catalysed by acetolactate synthase I/II/III large subunit: TO73_1343; acetolactate synthase I/III small subunit: TO73_1342.
(2) (S)-2-Acetolactate <=> 3-Hydroxy-3-methyl-2-oxobutanoic acid (R05071, EC 1.1.1.86). Catalysed by ketol-acid reductoisomerase: TO73_1341.
(3) 3-Hydroxy-3-methyl-2-oxobutanoic acid => (R)-2,3-Dihydroxy-3-methylbutanoate. (R)-2,3-Dihydroxy-3-methylbutanoate + NADP+ <=> 3-Hydroxy-3-methyl-2-oxobutanoic acid + NADPH + H+ (R04440, EC 1.1.1.86). Catalysed by ketol-acid reductoisomerase: TO73_1341.
- Alternative to steps 2-3: (S)-2-Acetolactate => (R)-2,3-Dihydroxy-3-methylbutanoate. (R)-2,3-Dihydroxy-3-methylbutanoate + NADP+ <=> (S)-2-Acetolactate + NADPH + H+ (R04439, EC 1.1.1.86). Catalysed by ketol-acid reductoisomerase: TO73_1341.
(4) (R)-2,3-Dihydroxy-3-methylbutanoate => 3-Methyl-2-oxobutanoic acid. (R)-2,3-Dihydroxy-3-methylbutanoate <=> 3-Methyl-2-oxobutanoic acid + H2O (R04441, EC 4.2.1.9). Catalysed by dihydroxy-acid dehydratase: TO73_1433.
(5) 3-Methyl-2-oxobutanoic acid <=> L-Valine. L-Valine + 2-Oxoglutarate <=> 3-Methyl-2-oxobutanoic acid + L-Glutamate (R01214, EC 2.6.1.42). Catalysed by branched-chain amino acid aminotransferase: TO73_1995.
(6) New starting compound: 2-Oxobutanoate => (S)-2-Aceto-2-hydroxybutanoate. Pyruvate + 2-Oxobutanoate <=> (S)-2-Aceto-2-hydroxybutanoate + CO2 (R08648, EC 2.2.1.6). Catalysed by acetolactate synthase I/II/III large subunit: TO73_1343; acetolactate synthase I/III small subunit: TO73_1342.
(7) (S)-2-Aceto-2-hydroxybutanoate <=> (R)-3-Hydroxy-3-methyl-2-oxopentanoate (R05069, EC 1.1.1.86). Catalysed by ketol-acid reductoisomerase: TO73_1341.
(8) (R)-3-Hydroxy-3-methyl-2-oxopentanoate => (R)-2,3-Dihydroxy-3-methylpentanoate. (R)-2,3-Dihydroxy-3-methylpentanoate + NADP+ <=> (R)-3-Hydroxy-3-methyl-2-oxopentanoate + NADPH + H+ (R05068, EC 1.1.1.86). Catalysed by ketol-acid reductoisomerase: TO73_1341.
(9) (R)-2,3-Dihydroxy-3-methylpentanoate => (S)-3-Methyl-2-oxopentanoic acid. (R)-2,3-Dihydroxy-3-methylpentanoate <=> (S)-3-Methyl-2-oxopentanoic acid + H2O (R05070, EC 4.2.1.9). Catalysed by dihydroxy-acid dehydratase: TO73_1433.
(10) (S)-3-Methyl-2-oxopentanoic acid <=> L-Isoleucine. L-Isoleucine + 2-Oxoglutarate <=> (S)-3-Methyl-2-oxopentanoic acid + L-Glutamate (R02199, EC 2.6.1.42). Catalysed by branched-chain amino acid aminotransferase: TO73_1995.

Tryptophan biosynthesis, chorismate => tryptophan (module M00023, complete in this genome):
(1) Chorismate => Anthranilate. Chorismate + Ammonia <=> Anthranilate + Pyruvate + H2O (R00985, EC 4.1.3.27). Catalysed by anthranilate synthase component I: TO73_2029; anthranilate synthase component II: TO73_2028. Alternatively: Chorismate + L-Glutamine <=> Anthranilate + Pyruvate + L-Glutamate (R00986, EC 4.1.3.27). Catalysed by anthranilate synthase component I: TO73_2029; anthranilate synthase component II: TO73_2028.
(2) Anthranilate => N-(5-Phospho-D-ribosyl)anthranilate. N-(5-Phospho-D-ribosyl)anthranilate + Diphosphate <=> Anthranilate + 5-Phospho-alpha-D-ribose 1-diphosphate (R01073, EC 2.4.2.18). Catalysed by anthranilate phosphoribosyltransferase: TO73_2027.
(3) N-(5-Phospho-D-ribosyl)anthranilate <=> 1-(2-Carboxyphenylamino)-1-deoxy-D-ribulose 5-phosphate (R03509, EC 5.3.1.24). Catalysed by phosphoribosylanthranilate isomerase: TO73_0471.
(4) 1-(2-Carboxyphenylamino)-1-deoxy-D-ribulose 5-phosphate => Indoleglycerol phosphate. 1-(2-Carboxyphenylamino)-1-deoxy-D-ribulose 5-phosphate <=> Indoleglycerol phosphate + CO2 + H2O (R03508, EC 4.1.1.48). Catalysed by indole-3-glycerol phosphate synthase: TO73_1290.
(5) Indoleglycerol phosphate => L-Tryptophan. L-Serine + Indoleglycerol phosphate <=> L-Tryptophan + D-Glyceraldehyde 3-phosphate + H2O (R02722, EC 4.2.1.20). Catalysed by tryptophan synthase alpha chain: TO73_1736; tryptophan synthase beta chain: TO73_1737.

Glycolysis, core module involving three-carbon compounds (module M00002, complete in this genome):
(1) Glycerone phosphate <=> D-Glyceraldehyde 3-phosphate. D-Glyceraldehyde 3-phosphate <=> Glycerone phosphate (R01015, EC 5.3.1.1). Catalysed by triosephosphate isomerase (TIM): TO73_1098.
(2) D-Glyceraldehyde 3-phosphate <=> 3-Phospho-D-glyceroyl phosphate. D-Glyceraldehyde 3-phosphate + Orthophosphate + NAD+ <=> 3-Phospho-D-glyceroyl phosphate + NADH + H+ (R01061, EC 1.2.1.12). Catalysed by glyceraldehyde 3-phosphate dehydrogenase (phosphorylating): TO73_1101.
(3) 3-Phospho-D-glyceroyl phosphate <=> 3-Phospho-D-glycerate. ATP + 3-Phospho-D-glycerate <=> ADP + 3-Phospho-D-glyceroyl phosphate (R01512, EC 2.7.2.3). Catalysed by phosphoglycerate kinase: TO73_1100.
(4) 3-Phospho-D-glycerate <=> 2-Phospho-D-glycerate. 2-Phospho-D-glycerate <=> 3-Phospho-D-glycerate (R01518, EC 5.4.2.11, 5.4.2.12). Catalysed by 2,3-bisphosphoglycerate-dependent phosphoglycerate mutase: TO73_0054, TO73_0865; 2,3-bisphosphoglycerate-independent phosphoglycerate mutase: TO73_1905.
(5) 2-Phospho-D-glycerate <=> Phosphoenolpyruvate. 2-Phospho-D-glycerate <=> Phosphoenolpyruvate + H2O (R00658, EC 4.2.1.11). Catalysed by enolase 1/2/3: TO73_0003.
(6) Phosphoenolpyruvate => Pyruvate. ATP + Pyruvate <=> ADP + Phosphoenolpyruvate (R00200, EC 2.7.1.40). Catalysed by pyruvate kinase: TO73_0004.

Threonine biosynthesis, aspartate => homoserine => threonine (module M00018, complete in this genome):
(1) L-Aspartate => 4-Phospho-L-aspartate. ATP + L-Aspartate <=> ADP + 4-Phospho-L-aspartate (R00480, EC 2.7.2.4). Catalysed by aspartate kinase: TO73_1769.
(2) 4-Phospho-L-aspartate => L-Aspartate 4-semialdehyde. L-Aspartate 4-semialdehyde + Orthophosphate + NADP+ <=> 4-Phospho-L-aspartate + NADPH + H+ (R02291, EC 1.2.1.11). Catalysed by aspartate-semialdehyde dehydrogenase: TO73_1359.
(3) L-Aspartate 4-semialdehyde => L-Homoserine. L-Homoserine + NAD+ <=> L-Aspartate 4-semialdehyde + NADH + H+ (R01773, EC 1.1.1.3). Catalysed by homoserine dehydrogenase: TO73_1847. Alternatively: L-Homoserine + NADP+ <=> L-Aspartate 4-semialdehyde + NADPH + H+ (R01775, EC 1.1.1.3). Catalysed by homoserine dehydrogenase: TO73_1847.
(4) L-Homoserine => O-Phospho-L-homoserine. ATP + L-Homoserine <=> ADP + O-Phospho-L-homoserine (R01771, EC 2.7.1.39). Catalysed by homoserine kinase: TO73_0538.
(5) O-Phospho-L-homoserine => L-Threonine. O-Phospho-L-homoserine + H2O <=> L-Threonine + Orthophosphate (R01466, EC 4.2.3.1). Catalysed by threonine synthase: TO73_1845.

Lysine biosynthesis, mediated by LysW, 2-aminoadipate => lysine (module M00031, complete in this genome):
(1) L-2-Aminoadipate => LysW-gamma-L-alpha-aminoadipate. L-2-Aminoadipate + alpha-Aminoadipate carrier protein LysW + ATP <=> LysW-gamma-L-alpha-aminoadipate + ADP + Orthophosphate (R09775, EC 6.3.2.43). Catalysed by [lysine-biosynthesis-protein LysW]---L-2-aminoadipate ligase: TO73_0098.
(2) LysW-gamma-L-alpha-aminoadipate => LysW-gamma-L-alpha-aminoadipyl 6-phosphate. LysW-gamma-L-alpha-aminoadipate + ATP <=> LysW-gamma-L-alpha-aminoadipyl 6-phosphate + ADP (R09776, EC 2.7.2.17). Catalysed by [amino group carrier protein]-L-2-aminoadipate/L-glutamate 6-kinase: TO73_0100.
(3) LysW-gamma-L-alpha-aminoadipyl 6-phosphate => LysW-gamma-L-alpha-aminoadipate 6-semialdehyde. LysW-gamma-L-alpha-aminoadipyl 6-phosphate + NADPH + H+ <=> LysW-gamma-L-alpha-aminoadipate 6-semialdehyde + NADP+ + Orthophosphate (R09777, EC 1.2.1.103). Catalysed by [amino group carrier protein]-6-phospho-L-2-aminoadipate/5-phospho-L-glutamate reductase: TO73_0099.
(4) LysW-gamma-L-alpha-aminoadipate 6-semialdehyde => LysW-gamma-L-lysine. LysW-gamma-L-alpha-aminoadipate 6-semialdehyde + L-Glutamate <=> LysW-gamma-L-lysine + 2-Oxoglutarate (R09778, EC 2.6.1.118). Catalysed by [amino-group carrier protein]-gamma-(L-lysyl/L-ornithyl)-L-glutamate aminotransferase: TO73_0260.
(5) LysW-gamma-L-lysine => L-Lysine. LysW-gamma-L-lysine + H2O <=> L-Lysine + alpha-Aminoadipate carrier protein LysW (R09779, EC 3.5.1.130). Catalysed by [amino group carrier protein]-lysine/ornithine hydrolase: TO73_0259.

Lysine biosynthesis, 2-oxoglutarate => 2-oxoadipate (module M00433, complete in this genome):
(1) 2-Oxoglutarate + Acetyl-CoA => (R)-2-Hydroxybutane-1,2,4-tricarboxylate. Acetyl-CoA + H2O + 2-Oxoglutarate <=> (R)-2-Hydroxybutane-1,2,4-tricarboxylate + CoA (R00271, EC 2.3.3.14). Catalysed by homocitrate synthase: TO73_0091.
(2) (R)-2-Hydroxybutane-1,2,4-tricarboxylate => (Z)-But-1-ene-1,2,4-tricarboxylate. (R)-2-Hydroxybutane-1,2,4-tricarboxylate <=> (Z)-But-1-ene-1,2,4-tricarboxylate + H2O (R03444, EC 4.2.1.114). Catalysed by methanogen homoaconitase large subunit: TO73_0094; methanogen homoaconitase small subunit: TO73_0095.
(3) (Z)-But-1-ene-1,2,4-tricarboxylate => Homoisocitrate. Homoisocitrate <=> (Z)-But-1-ene-1,2,4-tricarboxylate + H2O (R04371, EC 4.2.1.114). Catalysed by methanogen homoaconitase large subunit: TO73_0094; methanogen homoaconitase small subunit: TO73_0095.
- Alternative to steps 2-3: (R)-2-Hydroxybutane-1,2,4-tricarboxylate <=> Homoisocitrate (R09720, EC 4.2.1.114). Catalysed by methanogen homoaconitase large subunit: TO73_0094; methanogen homoaconitase small subunit: TO73_0095.
(4) Homoisocitrate => 2-Oxoadipate. Homoisocitrate + NAD+ <=> 2-Oxoadipate + CO2 + NADH + H+ (R01934, EC 1.1.1.87). Catalysed by homoisocitrate dehydrogenase: TO73_0559.

Pentose phosphate pathway, non-oxidative phase, fructose-6P => ribose-5P (module M00007, complete in this genome):
(1) D-Fructose 6-phosphate + D-Glyceraldehyde 3-phosphate <=> D-Erythrose 4-phosphate + D-Xylulose 5-phosphate (R01067, EC 2.2.1.1). Catalysed by transketolase: TO73_1893.
(2) D-Erythrose 4-phosphate + D-Fructose 6-phosphate <=> Sedoheptulose 7-phosphate + D-Glyceraldehyde 3-phosphate. Sedoheptulose 7-phosphate + D-Glyceraldehyde 3-phosphate <=> D-Erythrose 4-phosphate + D-Fructose 6-phosphate (R08575, EC 2.2.1.2). Catalysed by transaldolase: TO73_1653.
(3) Sedoheptulose 7-phosphate + D-Glyceraldehyde 3-phosphate <=> D-Ribose 5-phosphate + D-Xylulose 5-phosphate (R01641, EC 2.2.1.1). Catalysed by transketolase: TO73_1893.
(4) D-Xylulose 5-phosphate <=> D-Ribulose 5-phosphate. D-Ribulose 5-phosphate <=> D-Xylulose 5-phosphate (R01529, EC 5.1.3.1). Catalysed by ribulose-phosphate 3-epimerase: TO73_1891.
(5) D-Ribulose 5-phosphate <=> D-Ribose 5-phosphate. D-Ribose 5-phosphate <=> D-Ribulose 5-phosphate (R01056, EC 5.3.1.6). Catalysed by ribose 5-phosphate isomerase A: TO73_1732.

Citrate cycle, first carbon oxidation, oxaloacetate => 2-oxoglutarate (module M00010, complete in this genome):
(1) Oxaloacetate + Acetyl-CoA => Citrate. Citrate + CoA <=> Acetyl-CoA + H2O + Oxaloacetate (R00351, EC 2.3.3.5). Catalysed by 2-methylcitrate synthase: TO73_2002.
(2) Citrate => Isocitrate. Citrate <=> cis-Aconitate + H2O (R01325, EC 4.2.1.3). Catalysed by aconitate hydratase A / 2-methylisocitrate dehydratase: TO73_1591. Then: Isocitrate <=> cis-Aconitate + H2O (R01900, EC 4.2.1.3). Catalysed by aconitate hydratase A / 2-methylisocitrate dehydratase: TO73_1591. Alternatively: Citrate <=> Isocitrate (R01324, EC 4.2.1.3). Catalysed by aconitate hydratase A / 2-methylisocitrate dehydratase: TO73_1591.
(3) Isocitrate => 2-Oxoglutarate. Isocitrate + NADP+ <=> Oxalosuccinate + NADPH + H+ (R01899, EC 1.1.1.42). Catalysed by isocitrate dehydrogenase: TO73_1505. Then: Oxalosuccinate <=> 2-Oxoglutarate + CO2 (R00268, EC 1.1.1.42). Catalysed by isocitrate dehydrogenase: TO73_1505. Alternatively: Isocitrate + NADP+ <=> 2-Oxoglutarate + CO2 + NADPH + H+ (R00267, EC 1.1.1.42). Catalysed by isocitrate dehydrogenase: TO73_1505.

Proline biosynthesis, glutamate => proline (module M00015, complete in this genome):
(1) L-Glutamate => L-Glutamyl 5-phosphate. ATP + L-Glutamate <=> ADP + L-Glutamyl 5-phosphate (R00239, EC 2.7.2.11). Catalysed by glutamate 5-kinase: TO73_2358.
(2) L-Glutamyl 5-phosphate => L-Glutamate 5-semialdehyde. L-Glutamate 5-semialdehyde + Orthophosphate + NADP+ <=> L-Glutamyl 5-phosphate + NADPH + H+ (R03313, EC 1.2.1.41). Catalysed by glutamate-5-semialdehyde dehydrogenase: TO73_2357.
(3) L-Glutamate 5-semialdehyde => (S)-1-Pyrroline-5-carboxylate. L-Glutamate 5-semialdehyde <=> (S)-1-Pyrroline-5-carboxylate + H2O (R03314). Non-enzymatic.
(4) (S)-1-Pyrroline-5-carboxylate => L-Proline. L-Proline + NADP+ <=> (S)-1-Pyrroline-5-carboxylate + NADPH + H+ (R01251, EC 1.5.1.2). Catalysed by pyrroline-5-carboxylate reductase: TO73_1689.

Arginine biosynthesis, ornithine => arginine (module M00844, complete in this genome):
(1) Carbamoyl phosphate + L-Ornithine => L-Citrulline. Carbamoyl phosphate + L-Ornithine <=> Orthophosphate + L-Citrulline (R01398, EC 2.1.3.3). Catalysed by ornithine carbamoyltransferase: TO73_1327.
(2) L-Citrulline + L-Aspartate => N-(L-Arginino)succinate. ATP + L-Citrulline + L-Aspartate <=> AMP + Diphosphate + N-(L-Arginino)succinate (R01954, EC 6.3.4.5). Catalysed by argininosuccinate synthase: TO73_0159.
(3) N-(L-Arginino)succinate => L-Arginine + Fumarate. N-(L-Arginino)succinate <=> Fumarate + L-Arginine (R01086, EC 4.3.2.1). Catalysed by argininosuccinate lyase: TO73_0160, TO73_0725.

Methionine biosynthesis, aspartate => homoserine => methionine (module M00017, partly present):
(1) L-Aspartate => 4-Phospho-L-aspartate. Reaction R00480 (TO73_1769), as in step 1 of module M00018.
(2) 4-Phospho-L-aspartate => L-Aspartate 4-semialdehyde. Reaction R02291 (TO73_1359), as in step 2 of module M00018.
(3) L-Aspartate 4-semialdehyde => L-Homoserine. Reaction R01773 (TO73_1847), as in step 3 of module M00018. Alternatively: Reaction R01775 (TO73_1847), as in step 3 of module M00018.
(4) L-Homoserine => O-Succinyl-L-homoserine. Succinyl-CoA + L-Homoserine <=> CoA + O-Succinyl-L-homoserine (R01777, EC 2.3.1.46). Catalysed by homoserine O-acetyltransferase/O-succinyltransferase: TO73_1091.
(5) O-Succinyl-L-homoserine => L-Cystathionine. Reaction R03260. No gene is listed for this step.
(6) From the product of step 3: L-Homoserine => O-Phospho-L-homoserine. Reaction R01771 (TO73_0538), as in step 4 of module M00018.
(7) O-Phospho-L-homoserine => L-Cystathionine. Reaction R13363. No gene is listed for this step.
(8) L-Cystathionine => L-Homocysteine. L-Cystathionine + H2O <=> L-Homocysteine + Ammonia + Pyruvate (R01286, EC 4.4.1.13). Catalysed by cysteine-S-conjugate beta-lyase: TO73_2076.
(9) L-Homocysteine => L-Methionine. 5-Methyltetrahydrofolate + L-Homocysteine <=> Tetrahydrofolate + L-Methionine (R00946, EC 2.1.1.13). Catalysed by 5-methyltetrahydrofolate--homocysteine methyltransferase: TO73_1134.

Histidine biosynthesis, PRPP => histidine (module M00026, partly present):
(1) 5-Phospho-alpha-D-ribose 1-diphosphate => 1-(5-Phospho-D-ribosyl)-ATP. 1-(5-Phospho-D-ribosyl)-ATP + Diphosphate <=> ATP + 5-Phospho-alpha-D-ribose 1-diphosphate (R01071, EC 2.4.2.17). Catalysed by ATP phosphoribosyltransferase: TO73_1991; ATP phosphoribosyltransferase regulatory subunit: TO73_1990.
(2) 1-(5-Phospho-D-ribosyl)-ATP => Phosphoribosyl-AMP. 1-(5-Phospho-D-ribosyl)-ATP + H2O <=> Phosphoribosyl-AMP + Diphosphate (R04035, EC 3.6.1.31). Catalysed by phosphoribosyl-AMP cyclohydrolase / phosphoribosyl-ATP pyrophosphohydrolase: TO73_1522.
(3) Phosphoribosyl-AMP => 5-(5-Phospho-D-ribosylaminoformimino)-1-(5-phosphoribosyl)-imidazole-4-carboxamide. Phosphoribosyl-AMP + H2O <=> 5-(5-Phospho-D-ribosylaminoformimino)-1-(5-phosphoribosyl)-imidazole-4-carboxamide (R04037, EC 3.5.4.19). Catalysed by phosphoribosyl-AMP cyclohydrolase / phosphoribosyl-ATP pyrophosphohydrolase: TO73_1522.
(4) 5-(5-Phospho-D-ribosylaminoformimino)-1-(5-phosphoribosyl)-imidazole-4-carboxamide => N-(5'-Phospho-D-1'-ribulosylformimino)-5-amino-1-(5''-phospho-D-ribosyl)-4-imidazolecarboxamide. Reaction R04640. No gene is listed for this step.
(5) N-(5'-Phospho-D-1'-ribulosylformimino)-5-amino-1-(5''-phospho-D-ribosyl)-4-imidazolecarboxamide => D-erythro-1-(Imidazol-4-yl)glycerol 3-phosphate. N-(5'-Phospho-D-1'-ribulosylformimino)-5-amino-1-(5''-phospho-D-ribosyl)-4-imidazolecarboxamide + L-Glutamine <=> D-erythro-1-(Imidazol-4-yl)glycerol 3-phosphate + 1-(5'-Phosphoribosyl)-5-amino-4-imidazolecarboxamide + L-Glutamate (R04558, EC 4.3.2.10). Catalysed by imidazole glycerol-phosphate synthase subunit HisF: TO73_1521; imidazole glycerol-phosphate synthase subunit HisH: TO73_1556.
(6) D-erythro-1-(Imidazol-4-yl)glycerol 3-phosphate => 3-(Imidazol-4-yl)-2-oxopropyl phosphate. D-erythro-1-(Imidazol-4-yl)glycerol 3-phosphate <=> 3-(Imidazol-4-yl)-2-oxopropyl phosphate + H2O (R03457, EC 4.2.1.19). Catalysed by imidazoleglycerol-phosphate dehydratase: TO73_1557.
(7) 3-(Imidazol-4-yl)-2-oxopropyl phosphate => L-Histidinol phosphate. L-Histidinol phosphate + 2-Oxoglutarate <=> 3-(Imidazol-4-yl)-2-oxopropyl phosphate + L-Glutamate (R03243, EC 2.6.1.9). Catalysed by histidinol-phosphate aminotransferase: TO73_0861, TO73_1558.
(8) L-Histidinol phosphate => L-Histidinol. L-Histidinol phosphate + H2O <=> L-Histidinol + Orthophosphate (R03013, EC 3.1.3.15). Catalysed by histidinol-phosphatase (PHP family): TO73_0067.
(9) L-Histidinol => L-Histidinal. L-Histidinol + NAD+ <=> L-Histidinal + NADH + H+ (R03012, EC 1.1.1.23). Catalysed by histidinol dehydrogenase: TO73_1622.
(10) L-Histidinal => L-Histidine. L-Histidinal + H2O + NAD+ <=> L-Histidine + NADH + H+ (R01163, EC 1.1.1.23). Catalysed by histidinol dehydrogenase: TO73_1622.

Shikimate pathway, phosphoenolpyruvate + erythrose-4P => chorismate (module M00022, partly present):
(1) Phosphoenolpyruvate + D-Erythrose 4-phosphate => 2-Dehydro-3-deoxy-D-arabino-heptonate 7-phosphate. Phosphoenolpyruvate + D-Erythrose 4-phosphate + H2O <=> 2-Dehydro-3-deoxy-D-arabino-heptonate 7-phosphate + Orthophosphate (R01826, EC 2.5.1.54). Catalysed by 3-deoxy-7-phosphoheptulonate synthase: TO73_1470; 3-deoxy-7-phosphoheptulonate synthase / chorismate mutase: TO73_2053.
(2) 2-Dehydro-3-deoxy-D-arabino-heptonate 7-phosphate => 3-Dehydroquinate. 2-Dehydro-3-deoxy-D-arabino-heptonate 7-phosphate <=> 3-Dehydroquinate + Orthophosphate (R03083, EC 4.2.3.4). Catalysed by 3-dehydroquinate synthase: TO73_0551.
(3) 3-Dehydroquinate => 3-Dehydroshikimate. 3-Dehydroquinate <=> 3-Dehydroshikimate + H2O (R03084, EC 4.2.1.10). Catalysed by 3-dehydroquinate dehydratase II: TO73_0586.
(4) 3-Dehydroshikimate => Shikimate. Reaction R02413. No gene is listed for this step.
(5) Shikimate => Shikimate 3-phosphate. ATP + Shikimate <=> ADP + Shikimate 3-phosphate (R02412, EC 2.7.1.71). Catalysed by shikimate kinase: TO73_0552.
(6) Shikimate 3-phosphate => 5-O-(1-Carboxyvinyl)-3-phosphoshikimate. Phosphoenolpyruvate + Shikimate 3-phosphate <=> Orthophosphate + 5-O-(1-Carboxyvinyl)-3-phosphoshikimate (R03460, EC 2.5.1.19). Catalysed by 3-phosphoshikimate 1-carboxyvinyltransferase: TO73_1930.
(7) 5-O-(1-Carboxyvinyl)-3-phosphoshikimate => Chorismate. 5-O-(1-Carboxyvinyl)-3-phosphoshikimate <=> Chorismate + Orthophosphate (R01714, EC 4.2.3.5). Catalysed by chorismate synthase: TO73_0553, TO73_1077.

Ornithine biosynthesis, glutamate => ornithine (module M00028, partly present):
(1) L-Glutamate => N-Acetyl-L-glutamate. Acetyl-CoA + L-Glutamate <=> CoA + N-Acetyl-L-glutamate (R00259, EC 2.3.1.1). Catalysed by amino-acid N-acetyltransferase: TO73_0161; glutamate N-acetyltransferase / amino-acid N-acetyltransferase: TO73_1324.
(2) N-Acetyl-L-glutamate => N-Acetyl-L-glutamate 5-phosphate. ATP + N-Acetyl-L-glutamate <=> ADP + N-Acetyl-L-glutamate 5-phosphate (R02649, EC 2.7.2.8). Catalysed by acetylglutamate kinase: TO73_2157.
(3) N-Acetyl-L-glutamate 5-phosphate => N-Acetyl-L-glutamate 5-semialdehyde. N-Acetyl-L-glutamate 5-semialdehyde + Orthophosphate + NADP+ <=> N-Acetyl-L-glutamate 5-phosphate + NADPH + H+ (R03443, EC 1.2.1.38). Catalysed by N-acetyl-gamma-glutamyl-phosphate reductase: TO73_1325.
(4) N-Acetyl-L-glutamate 5-semialdehyde => N-Acetylornithine. Reaction R02283. No gene is listed for this step.
(5) N-Acetylornithine => L-Ornithine. N-Acetylornithine + L-Glutamate <=> L-Ornithine + N-Acetyl-L-glutamate (R02282, EC 2.3.1.35). Catalysed by glutamate N-acetyltransferase / amino-acid N-acetyltransferase: TO73_1324.

Ornithine biosynthesis, mediated by LysW, glutamate => ornithine (module M00763, partly present):
(1) L-Glutamate => LysW-L-glutamate. Reaction R10929. No gene is listed for this step.
(2) LysW-L-glutamate => LysW-L-glutamyl 5-phosphate. LysW-L-glutamate + ATP <=> LysW-L-glutamyl 5-phosphate + ADP (R10930, EC 2.7.2.19). Catalysed by [amino group carrier protein]-L-2-aminoadipate/L-glutamate 6-kinase: TO73_0100.
(3) LysW-L-glutamyl 5-phosphate => LysW-L-glutamate 5-semialdehyde. LysW-L-glutamyl 5-phosphate + NADPH + H+ <=> LysW-L-glutamate 5-semialdehyde + NADP+ + Orthophosphate (R10931, EC 1.2.1.106). Catalysed by [amino group carrier protein]-6-phospho-L-2-aminoadipate/5-phospho-L-glutamate reductase: TO73_0099.
(4) LysW-L-glutamate 5-semialdehyde => LysW-L-ornithine. LysW-L-glutamate 5-semialdehyde + L-Glutamate <=> LysW-L-ornithine + 2-Oxoglutarate (R10932, EC 2.6.1.-). Catalysed by [amino-group carrier protein]-gamma-(L-lysyl/L-ornithyl)-L-glutamate aminotransferase: TO73_0260.
(5) LysW-L-ornithine => L-Ornithine. LysW-L-ornithine + H2O <=> L-Ornithine + alpha-Aminoadipate carrier protein LysW (R10933, EC 3.5.1.132). Catalysed by [amino group carrier protein]-lysine/ornithine hydrolase: TO73_0259.

Phenylalanine biosynthesis, chorismate => phenylpyruvate => phenylalanine (module M00024, partly present):
(1) Chorismate <=> Prephenate (R01715, EC 5.4.99.5). Catalysed by chorismate mutase: TO73_1081; 3-deoxy-7-phosphoheptulonate synthase / chorismate mutase: TO73_2053.
(2) Prephenate => Phenylpyruvate. Prephenate <=> Phenylpyruvate + H2O + CO2 (R01373, EC 4.2.1.51). Catalysed by prephenate dehydratase: TO73_1748.
(3) Phenylpyruvate => L-Phenylalanine. L-Phenylalanine + 2-Oxoglutarate <=> Phenylpyruvate + L-Glutamate (R00694, EC 2.6.1.1, 2.6.1.9). Catalysed by aspartate aminotransferase: TO73_2338; histidinol-phosphate aminotransferase: TO73_0861, TO73_1558.

Tyrosine biosynthesis, chorismate => HPP => tyrosine (module M00025, partly present):
(1) Chorismate => Prephenate. Reaction R01715 (TO73_1081, TO73_2053), as in step 1 of module M00024.
(2) Prephenate => 3-(4-Hydroxyphenyl)pyruvate. Prephenate + NAD+ <=> 3-(4-Hydroxyphenyl)pyruvate + CO2 + NADH + H+ (R01728, EC 1.3.1.12). Catalysed by prephenate dehydrogenase: TO73_1471.
(3) 3-(4-Hydroxyphenyl)pyruvate => L-Tyrosine. L-Tyrosine + 2-Oxoglutarate <=> 3-(4-Hydroxyphenyl)pyruvate + L-Glutamate (R00734, EC 2.6.1.1, 2.6.1.9). Catalysed by aspartate aminotransferase: TO73_2338; histidinol-phosphate aminotransferase: TO73_0861, TO73_1558.

Isoleucine biosynthesis, pyruvate => 2-oxobutanoate (module M00535, partly present):
(1) Pyruvate => (R)-2-Methylmalate. Reaction R07399. No gene is listed for this step.
(2) (R)-2-Methylmalate => 2-Methylmaleate. (R)-2-Methylmalate <=> 2-Methylmaleate + H2O (R03896, EC 4.2.1.35). Catalysed by 3-isopropylmalate/(R)-2-methylmalate dehydratase large subunit: TO73_1427; 3-isopropylmalate/(R)-2-methylmalate dehydratase small subunit: TO73_1428.
(3) 2-Methylmaleate => D-erythro-3-Methylmalate. 2-Methylmaleate + H2O <=> D-erythro-3-Methylmalate (R03898, EC 4.2.1.35). Catalysed by 3-isopropylmalate/(R)-2-methylmalate dehydratase large subunit: TO73_1427; 3-isopropylmalate/(R)-2-methylmalate dehydratase small subunit: TO73_1428.
(4) D-erythro-3-Methylmalate => 2-Oxobutanoate. 2-Oxobutanoate + CO2 + NADH + H+ <=> D-erythro-3-Methylmalate + NAD+ (R00994, EC 1.1.1.85). Catalysed by 3-isopropylmalate dehydrogenase: TO73_1429.

Serine biosynthesis, glycerate-3P => serine (module M00020, partly present):
(1) 3-Phospho-D-glycerate <=> 3-Phosphonooxypyruvate. 3-Phospho-D-glycerate + NAD+ <=> 3-Phosphonooxypyruvate + NADH + H+ (R01513, EC 1.1.1.95). Catalysed by D-3-phosphoglycerate dehydrogenase / 2-oxoglutarate reductase: TO73_0953.
(2) 3-Phosphonooxypyruvate <=> O-Phospho-L-serine. Reaction R04173. No gene is listed for this step.
(3) O-Phospho-L-serine => L-Serine. O-Phospho-L-serine + H2O <=> L-Serine + Orthophosphate (R00582, EC 3.1.3.3). Catalysed by phosphoserine phosphatase: TO73_2279.

Formaldehyde assimilation, ribulose monophosphate pathway (module M00345, partly present):
(1) D-Ribulose 5-phosphate + Formaldehyde <=> D-arabino-Hex-3-ulose 6-phosphate. Reaction R05338. No gene is listed for this step.
(2) D-arabino-Hex-3-ulose 6-phosphate <=> D-Fructose 6-phosphate. Reaction R05339. No gene is listed for this step.
(3) D-Fructose 6-phosphate <=> D-Fructose 1,6-bisphosphate. ATP + D-Fructose 6-phosphate <=> ADP + D-Fructose 1,6-bisphosphate (R00756, EC 2.7.1.11). Catalysed by 6-phosphofructokinase 1: TO73_2381.
(4) D-Fructose 1,6-bisphosphate <=> D-Glyceraldehyde 3-phosphate. D-Fructose 1,6-bisphosphate <=> Glycerone phosphate + D-Glyceraldehyde 3-phosphate (R01068, EC 4.1.2.13). Catalysed by fructose 1,6-bisphosphate aldolase/phosphatase: TO73_0862; fructose-bisphosphate aldolase, class II: TO73_0224.

Further reactions:
- L-Aspartate 4-semialdehyde => (2S,4S)-4-Hydroxy-2,3,4,5-tetrahydrodipicolinate. L-Aspartate 4-semialdehyde + Pyruvate <=> (2S,4S)-4-Hydroxy-2,3,4,5-tetrahydrodipicolinate + H2O (R10147, EC 4.3.3.7). Catalysed by 4-hydroxy-tetrahydrodipicolinate synthase: TO73_1005.
- N-Succinyl-2-L-amino-6-oxoheptanedioate => N-Succinyl-LL-2,6-diaminoheptanedioate. N-Succinyl-LL-2,6-diaminoheptanedioate + 2-Oxoglutarate <=> N-Succinyl-2-L-amino-6-oxoheptanedioate + L-Glutamate (R04475, EC 2.6.1.17). Catalysed by N-succinyldiaminopimelate aminotransferase: TO73_1097.
- L-Methionine => S-Adenosyl-L-methionine. Orthophosphate + Diphosphate + S-Adenosyl-L-methionine <=> ATP + L-Methionine + H2O (R00177, EC 2.5.1.6). Catalysed by S-adenosylmethionine synthetase: TO73_2097.
- S-Ribosyl-L-homocysteine => L-Homocysteine. S-Ribosyl-L-homocysteine <=> (S)-4,5-Dihydroxypentane-2,3-dione + L-Homocysteine (R01291, EC 4.4.1.21). Catalysed by S-ribosylhomocysteine lyase: TO73_1805.
- L-Arginine => L-Ornithine + Urea. L-Arginine + H2O <=> L-Ornithine + Urea (R00551, EC 3.5.3.1). Catalysed by arginase: TO73_0667.
- L-Arogenate => L-Phenylalanine. L-Arogenate <=> L-Phenylalanine + H2O + CO2 (R00691, EC 4.2.1.51). Catalysed by prephenate dehydratase: TO73_1748.
- O-Acetyl-L-serine + Hydrogen sulfide => L-Cysteine. O-Acetyl-L-serine + Hydrogen sulfide <=> L-Cysteine + Acetate (R00897, EC 2.5.1.47). Catalysed by cysteine synthase: TO73_0013.
- D-Ribose 5-phosphate => 5-Phospho-alpha-D-ribose 1-diphosphate. ATP + D-Ribose 5-phosphate <=> AMP + 5-Phospho-alpha-D-ribose 1-diphosphate (R01049, EC 2.7.6.1). Catalysed by ribose-phosphate pyrophosphokinase: TO73_1804, TO73_2092.
- 3-Methyl-2-oxobutanoic acid => alpha-Isopropylmalate. alpha-Isopropylmalate + CoA <=> Acetyl-CoA + 3-Methyl-2-oxobutanoic acid + H2O (R01213, EC 2.3.3.13). Catalysed by 2-isopropylmalate synthase: TO73_1338, TO73_1340.
- alpha-Isopropylmalate => (2R,3S)-3-Isopropylmalate. (2R,3S)-3-Isopropylmalate <=> alpha-Isopropylmalate (R10170, EC 4.2.1.33). Catalysed by 3-isopropylmalate/(R)-2-methylmalate dehydratase large subunit: TO73_1427; 3-isopropylmalate/(R)-2-methylmalate dehydratase small subunit: TO73_1428.
- (2R,3S)-3-Isopropylmalate => 4-Methyl-2-oxopentanoate. (2R,3S)-3-Isopropylmalate + NAD+ <=> 4-Methyl-2-oxopentanoate + CO2 + NADH + H+ (R10052, EC 1.1.1.85). Catalysed by 3-isopropylmalate dehydrogenase: TO73_1429.
- L-Aspartate <=> Oxaloacetate. L-Aspartate + 2-Oxoglutarate <=> Oxaloacetate + L-Glutamate (R00355, EC 2.6.1.1). Catalysed by aspartate aminotransferase: TO73_2338.
- L-Glutamate => L-Glutamine. ATP + L-Glutamate + Ammonia <=> ADP + Orthophosphate + L-Glutamine (R00253, EC 6.3.1.2). Catalysed by glutamine synthetase: TO73_0604.
- L-Glutamine => L-Glutamate. 2 L-Glutamate + NADP+ <=> L-Glutamine + 2-Oxoglutarate + NADPH + H+ (R00114, EC 1.4.1.13). Catalysed by glutamate synthase (NADPH) large chain: TO73_1958.
- L-Threonine <=> Glycine. L-Threonine <=> Glycine + Acetaldehyde (R00751, EC 4.1.2.48). Catalysed by threonine aldolase: TO73_1273.
- Glycine <=> L-Serine. 5,10-Methylenetetrahydrofolate + Glycine + H2O <=> Tetrahydrofolate + L-Serine (R00945, EC 2.1.2.1). Catalysed by glycine hydroxymethyltransferase: TO73_0437.
- L-Serine => Pyruvate. L-Serine <=> Pyruvate + Ammonia (R00220, EC 4.3.1.17). Catalysed by L-serine dehydratase: TO73_0682, TO73_1114.
- (S)-1-Pyrroline-5-carboxylate => L-Proline. L-Proline + NAD+ <=> (S)-1-Pyrroline-5-carboxylate + NADH + H+ (R01248, EC 1.5.1.2). Catalysed by pyrroline-5-carboxylate reductase: TO73_1689.
- O-Phospho-L-serine => L-Cysteine. O-Phospho-L-serine + Hydrogen sulfide <=> L-Cysteine + Orthophosphate (R07274, EC 2.5.1.47). Catalysed by cysteine synthase: TO73_0013.
- L-Histidinol => L-Histidine. L-Histidinol + 2 NAD+ + H2O <=> L-Histidine + 2 NADH + 2 H+ (R01158, EC 1.1.1.23). Catalysed by histidinol dehydrogenase: TO73_1622.
- L-Leucine <=> 4-Methyl-2-oxopentanoate. L-Leucine + 2-Oxoglutarate <=> 4-Methyl-2-oxopentanoate + L-Glutamate (R01090, EC 2.6.1.42). Catalysed by branched-chain amino acid aminotransferase: TO73_1995.

Modules complete in this genome:
- Valine/isoleucine biosynthesis, pyruvate => valine / 2-oxobutanoate => isoleucine (M00019)
- Tryptophan biosynthesis, chorismate => tryptophan (M00023)
- Lysine biosynthesis, mediated by LysW, 2-aminoadipate => lysine (M00031)
- Citrate cycle, first carbon oxidation, oxaloacetate => 2-oxoglutarate (M00010)
- Glycolysis, core module involving three-carbon compounds (M00002)
- PRPP biosynthesis, ribose-5P => PRPP (M00005)
- Lysine biosynthesis, 2-oxoglutarate => 2-oxoadipate (M00433)
- Pentose phosphate pathway, non-oxidative phase, fructose-6P => ribose-5P (M00007)
- Proline biosynthesis, glutamate => proline (M00015)
- Threonine biosynthesis, aspartate => homoserine => threonine (M00018)
- Leucine biosynthesis, 2-oxoisovalerate => 2-oxoisocaproate (M00432)
- Arginine biosynthesis, ornithine => arginine (M00844)
